Transport, periplasmatic in Escherichia coli p0305293 9 (part 1 of 6)
Subsystem of AGORA2 Escherichia coli p0305293 9, a genome-scale metabolic model of Escherichia coli p0305293 9, version 2.01. It holds 1143 reactions.

1. 1,5-Diaminopentane diffusion extracellular to periplasm (15DAPtex)
   1,5-Diaminopentane [extracellular space] ⇌ 1,5-Diaminopentane [periplasm]

2. Lysine/Cadaverine antiporter, periplasmatic (CADVtpp)
   1,5-Diaminopentane [cytosol] + proton [periplasm] + L-lysine [periplasm] ⇌ 1,5-Diaminopentane [periplasm] + proton [cytosol] + L-lysine [cytosol]

3. L-lysine reversible transport via proton symport, periplasmatic (LYSt2rpp)
   proton [periplasm] + L-lysine [periplasm] ⇌ proton [cytosol] + L-lysine [cytosol]

4. L-lysine transport out via proton antiport (cytoplasm to extracellular), periplasmatic (LYSt3pp)
   proton [periplasm] + L-lysine [cytosol] → proton [cytosol] + L-lysine [periplasm]

5. L-lysine diffusion extracellular to periplasm (LYS_Ltex)
   L-lysine [extracellular space] ⇌ L-lysine [periplasm]

6. 1,5-Diaminopentane (cadaverine) export, periplasmatic (15DAPtpp)
   1,5-Diaminopentane [cytosol] → 1,5-Diaminopentane [periplasm]

7. 1-hydroxy S-ibuprofen-glucuronide diffusion extracellular to periplasm (1HIBUPGLU_Stex)
   1-hydroxy S-ibuprofen-glucuronide [extracellular space] ⇌ 1-hydroxy S-ibuprofen-glucuronide [periplasm]

8. Glucuronate transport in via proton symport (in),1-hydroxy S-ibuprofen-glucuronide, periplasmatic (1HIBUPGLU_St2pp)
   1-hydroxy S-ibuprofen-glucuronide [periplasm] + proton [periplasm] → 1-hydroxy S-ibuprofen-glucuronide [cytosol] + proton [cytosol]

9. beta-glucuronidase reaction product export,1-hydroxy S-ibuprofen, periplasmatic (1HIBUP_Stepp)
   1-hydroxy S-ibuprofen [cytosol] → 1-hydroxy S-ibuprofen [periplasm]

10. 1-hydroxy S-ibuprofen diffusion extracellular to periplasm (1HIBUP_Stex)
   1-hydroxy S-ibuprofen [extracellular space] ⇌ 1-hydroxy S-ibuprofen [periplasm]

11. 1-OH-midazolam-glucuronide diffusion extracellular to periplasm (1HMDGLUCtex)
   1-OH-midazolam-glucuronide [extracellular space] ⇌ 1-OH-midazolam-glucuronide [periplasm]

12. Glucuronate transport in via proton symport 1-OH-midazolam-glucuronide, periplasmatic (1HMDGLUCt2pp)
   1-OH-midazolam-glucuronide [periplasm] + proton [periplasm] → 1-OH-midazolam-glucuronide [cytosol] + proton [cytosol]

13. beta-glucuronidase reaction product export 1-OH-midazolam, periplasmatic (1OHMDZtepp)
   1-OH-midazolam [cytosol] → 1-OH-midazolam [periplasm]

14. 1-OH-midazolam diffusion extracellular to periplasm (1OHMDZtex)
   1-OH-midazolam [extracellular space] ⇌ 1-OH-midazolam [periplasm]

15. 2-Dehydro-3-deoxy-D-gluconate diffusion extracellular to periplasm (2DDGLCNtex)
   2-Dehydro-3-deoxy-D-gluconate [extracellular space] ⇌ 2-Dehydro-3-deoxy-D-gluconate [periplasm]

16. 2-dehydro-3-deoxy-D-gluconate transport via proton symport, reversible, periplasmatic (DDGLCNt2rpp)
   2-Dehydro-3-deoxy-D-gluconate [periplasm] + proton [periplasm] ⇌ 2-Dehydro-3-deoxy-D-gluconate [cytosol] + proton [cytosol]

17. 2-Demethylmenaquinone 8 diffusion extracellular to periplasm (2DMMQ8tex)
   2-Demethylmenaquinone 8 [extracellular space] ⇌ 2-Demethylmenaquinone 8 [periplasm]

18. 2-Demethylmenaquinone 8 uptake via ABC transporter, periplasmatic (2DMMQ8abcpp)
   2-Demethylmenaquinone 8 [periplasm] + ATP [cytosol] + Water [cytosol] → 2-Demethylmenaquinone 8 [cytosol] + ADP [cytosol] + proton [cytosol] + hydrogenphosphate [cytosol]

19. 2-hydroxy-atorvastatin-acyl-glucuronide diffusion extracellular to periplasm (2HATVACIDGLUCtex)
   2-hydroxy-atorvastatin-acyl-glucuronide [extracellular space] ⇌ 2-hydroxy-atorvastatin-acyl-glucuronide [periplasm]

20. Glucuronate transport in via proton symport 2-hydroxy-atorvastatin-acyl-glucuronide, periplasmatic (2HATVACIDGLUCt2pp)
   2-hydroxy-atorvastatin-acyl-glucuronide [periplasm] + proton [periplasm] → 2-hydroxy-atorvastatin-acyl-glucuronide [cytosol] + proton [cytosol]

21. beta-glucuronidase reaction product export 2-hydroxy-atorvastatin-acid / ortho-hydroxy-atorvastatin acid, periplasmatic (2HATVACIDtepp)
   2-hydroxy-atorvastatin-acid / ortho-hydroxy-atorvastatin acid [cytosol] → 2-hydroxy-atorvastatin-acid / ortho-hydroxy-atorvastatin acid [periplasm]

22. 2-hydroxy-atorvastatin-acid / ortho-hydroxy-atorvastatin acid diffusion extracellular to periplasm (2HATVACIDtex)
   2-hydroxy-atorvastatin-acid / ortho-hydroxy-atorvastatin acid [extracellular space] ⇌ 2-hydroxy-atorvastatin-acid / ortho-hydroxy-atorvastatin acid [periplasm]

23. 2-hydroxy-atorvastatin-lactone-glucuronide diffusion extracellular to periplasm (2HATVLACGLUCtex)
   2-hydroxy-atorvastatin-lactone-glucuronide [extracellular space] ⇌ 2-hydroxy-atorvastatin-lactone-glucuronide [periplasm]

24. Glucuronate transport in via proton symport 2-hydroxy-atorvastatin-lactone-glucuronide, periplasmatic (2HATVLACGLUCt2pp)
   2-hydroxy-atorvastatin-lactone-glucuronide [periplasm] + proton [periplasm] → 2-hydroxy-atorvastatin-lactone-glucuronide [cytosol] + proton [cytosol]

25. beta-glucuronidase reaction product export 2-hydroxy-atorvastatin-lactone / ortho-hydroxy-atorvastatin lactone, periplasmatic (2HATVLACtepp)
   2-hydroxy-atorvastatin-lactone / ortho-hydroxy-atorvastatin lactone [cytosol] → 2-hydroxy-atorvastatin-lactone / ortho-hydroxy-atorvastatin lactone [periplasm]

26. 2-hydroxy-atorvastatin-lactone / ortho-hydroxy-atorvastatin lactone diffusion extracellular to periplasm (2HATVLACtex)
   2-hydroxy-atorvastatin-lactone / ortho-hydroxy-atorvastatin lactone [extracellular space] ⇌ 2-hydroxy-atorvastatin-lactone / ortho-hydroxy-atorvastatin lactone [periplasm]

27. 2-hydroxy S-ibuprofen-glucuronide diffusion extracellular to periplasm (2HIBUPGLU_Stex)
   2-hydroxy S-ibuprofen-glucuronide [extracellular space] ⇌ 2-hydroxy S-ibuprofen-glucuronide [periplasm]

28. Glucuronate transport in via proton symport (in),2-hydroxy S-ibuprofen-glucuronide, periplasmatic (2HIBUPGLU_St2pp)
   2-hydroxy S-ibuprofen-glucuronide [periplasm] + proton [periplasm] → 2-hydroxy S-ibuprofen-glucuronide [cytosol] + proton [cytosol]

29. beta-glucuronidase reaction product export,2-hydroxy-S-ibuprofen, periplasmatic (2HIBUP_Stepp)
   2-hydroxy-S-ibuprofen [cytosol] → 2-hydroxy-S-ibuprofen [periplasm]

30. 2-hydroxy-S-ibuprofen diffusion extracellular to periplasm (2HIBUP_Stex)
   2-hydroxy-S-ibuprofen [extracellular space] ⇌ 2-hydroxy-S-ibuprofen [periplasm]

31. 2-Hydroxyphenylacetate diffusion extracellular to periplasm (2HYOXPLACtex)
   2-Hydroxyphenylacetate [extracellular space] ⇌ 2-Hydroxyphenylacetate [periplasm]

32. 2-Hydroxyphenylacetate transport in via proton symport reversible, periplasmatic (2HYOXPLACt2rpp)
   2-Hydroxyphenylacetate [periplasm] + proton [periplasm] ⇌ 2-Hydroxyphenylacetate [cytosol] + proton [cytosol]

33. 2-Oxobutanoate diffusion extracellular to periplasm (2OBUTtex)
   2-Oxobutanoate [extracellular space] ⇌ 2-Oxobutanoate [periplasm]

34. 2-Oxobutanoate transport via proton symport, reversible, periplasmatic (2OBUTt2rpp)
   2-Oxobutanoate [periplasm] + proton [periplasm] ⇌ 2-Oxobutanoate [cytosol] + proton [cytosol]

35. 2-Hydroxy Carbamazepine Glucuronide diffusion extracellular to periplasm (2OH_CBZ_GLCtex)
   2-Hydroxy Carbamazepine Glucuronide [extracellular space] ⇌ 2-Hydroxy Carbamazepine Glucuronide [periplasm]

36. Glucuronate transport in via proton symport 2-Hydroxy Carbamazepine Glucuronide, periplasmatic (2OH_CBZ_GLCt2pp)
   2-Hydroxy Carbamazepine Glucuronide [periplasm] + proton [periplasm] → 2-Hydroxy Carbamazepine Glucuronide [cytosol] + proton [cytosol]

37. beta-glucuronidase reaction product export 2-Hydroxycarbamazepine, periplasmatic (2OH_CBZtepp)
   2-Hydroxycarbamazepine [cytosol] → 2-Hydroxycarbamazepine [periplasm]

38. 2-Hydroxycarbamazepine diffusion extracellular to periplasm (2OH_CBZtex)
   2-Hydroxycarbamazepine [extracellular space] ⇌ 2-Hydroxycarbamazepine [periplasm]

39. 2-Hydroxymetronidazole Glucuronide diffusion extracellular to periplasm (2OH_MTZ_GLCtex)
   2-Hydroxymetronidazole Glucuronide [extracellular space] ⇌ 2-Hydroxymetronidazole Glucuronide [periplasm]

40. Glucuronate transport in via proton symport 2-Hydroxymetronidazole Glucuronide, periplasmatic (2OH_MTZ_GLCt2pp)
   2-Hydroxymetronidazole Glucuronide [periplasm] + proton [periplasm] → 2-Hydroxymetronidazole Glucuronide [cytosol] + proton [cytosol]

41. beta-glucuronidase reaction product export 2-Hydroxymetronidazole, periplasmatic (2OH_MTZtepp)
   2-Hydroxymetronidazole [cytosol] → 2-Hydroxymetronidazole [periplasm]

42. 2-Hydroxymetronidazole diffusion extracellular to periplasm (2OH_MTZtex)
   2-Hydroxymetronidazole [extracellular space] ⇌ 2-Hydroxymetronidazole [periplasm]

43. (3,4-dihydroxyphenyl)acetate diffusion extracellular to periplasm (34DHPHAtex)
   (3,4-dihydroxyphenyl)acetate [extracellular space] ⇌ (3,4-dihydroxyphenyl)acetate [periplasm]

44. (3,4-dihydroxyphenyl)acetate transport in via proton symport reversible, periplasmatic (34DHPHAt2rpp)
   (3,4-dihydroxyphenyl)acetate [periplasm] + proton [periplasm] ⇌ (3,4-dihydroxyphenyl)acetate [cytosol] + proton [cytosol]

45. L-dopa diffusion extracellular to periplasm (34DHPHEtex)
   L-dopa [extracellular space] ⇌ L-dopa [periplasm]

46. L-Dopa/Dopamine antiport, periplasmatic (DOPA34DHPHEtpp)
   L-dopa [periplasm] + Dopamine [cytosol] ⇌ L-dopa [cytosol] + Dopamine [periplasm]

47. Dopamine diffusion extracellular to periplasm (DOPAtex)
   Dopamine [extracellular space] ⇌ Dopamine [periplasm]

48. 3-hydroxy S-ibuprofen-glucuronide diffusion extracellular to periplasm (3HIBUPGLU_Stex)
   3-hydroxy S-ibuprofen-glucuronide [extracellular space] ⇌ 3-hydroxy S-ibuprofen-glucuronide [periplasm]

49. Glucuronate transport in via proton symport (in),3-hydroxy S-ibuprofen-glucuronide, periplasmatic (3HIBUPGLU_St2pp)
   3-hydroxy S-ibuprofen-glucuronide [periplasm] + proton [periplasm] → 3-hydroxy S-ibuprofen-glucuronide [cytosol] + proton [cytosol]

50. beta-glucuronidase reaction product export,3-hydroxy S-ibuprofen, periplasmatic (3HIBUP_Stepp)
   3-hydroxy S-ibuprofen [cytosol] → 3-hydroxy S-ibuprofen [periplasm]

51. 3-hydroxy S-ibuprofen diffusion extracellular to periplasm (3HIBUP_Stex)
   3-hydroxy S-ibuprofen [extracellular space] ⇌ 3-hydroxy S-ibuprofen [periplasm]

52. 3-Hydroxyphenylacetate diffusion extracellular to periplasm (3HPHACtex)
   3-Hydroxyphenylacetate [extracellular space] ⇌ 3-Hydroxyphenylacetate [periplasm]

53. 3-Hydroxyphenylacetate transport in via proton symport reversible, periplasmatic (33HPHACt2rpp)
   3-Hydroxyphenylacetate [periplasm] + proton [periplasm] ⇌ 3-Hydroxyphenylacetate [cytosol] + proton [cytosol]

54. beta-glucuronidase reaction product export 3-methoxy-acetaminophen, periplasmatic (3MEACMPtepp)
   3-methoxy-acetaminophen [cytosol] → 3-methoxy-acetaminophen [periplasm]

55. 3-methoxy-acetaminophen diffusion extracellular to periplasm (3MEACMPtex)
   3-methoxy-acetaminophen [extracellular space] ⇌ 3-methoxy-acetaminophen [periplasm]

56. 3-Hydroxy Carbamazepine Glucuronide diffusion extracellular to periplasm (3OH_CBZ_GLCtex)
   3-Hydroxy Carbamazepine Glucuronide [extracellular space] ⇌ 3-Hydroxy Carbamazepine Glucuronide [periplasm]

57. Glucuronate transport in via proton symport 3-Hydroxy Carbamazepine Glucuronide, periplasmatic (3OH_CBZ_GLCt2pp)
   3-Hydroxy Carbamazepine Glucuronide [periplasm] + proton [periplasm] → 3-Hydroxy Carbamazepine Glucuronide [cytosol] + proton [cytosol]

58. beta-glucuronidase reaction product export 3-Hydroxycarbamazepine, periplasmatic (3OH_CBZtepp)
   3-Hydroxycarbamazepine [cytosol] → 3-Hydroxycarbamazepine [periplasm]

59. 3-Hydroxycarbamazepine diffusion extracellular to periplasm (3OH_CBZtex)
   3-Hydroxycarbamazepine [extracellular space] ⇌ 3-Hydroxycarbamazepine [periplasm]

60. 3-Hydroxydesloratadine Glucuronide diffusion extracellular to periplasm (3OH_DLOR_GLCtex)
   3-Hydroxydesloratadine Glucuronide [extracellular space] ⇌ 3-Hydroxydesloratadine Glucuronide [periplasm]

61. Glucuronate transport in via proton symport 3-Hydroxydesloratadine Glucuronide, periplasmatic (3OH_DLOR_GLCt2pp)
   3-Hydroxydesloratadine Glucuronide [periplasm] + proton [periplasm] → 3-Hydroxydesloratadine Glucuronide [cytosol] + proton [cytosol]

62. beta-glucuronidase reaction product export 3-Hydroxydesloratadine, periplasmatic (3OH_DLORtepp)
   3-Hydroxydesloratadine [cytosol] → 3-Hydroxydesloratadine [periplasm]

63. 3-Hydroxydesloratadine diffusion extracellular to periplasm (3OH_DLORtex)
   3-Hydroxydesloratadine [extracellular space] ⇌ 3-Hydroxydesloratadine [periplasm]

64. 3-Hydroxy N-Desethylamiodarone Glucuronide (3-Hydroxy_MDEA_Glc) (M15) diffusion extracellular to periplasm (3OH_MDEA_GLCtex)
   3-Hydroxy N-Desethylamiodarone Glucuronide (3-Hydroxy_MDEA_Glc) (M15) [extracellular space] ⇌ 3-Hydroxy N-Desethylamiodarone Glucuronide (3-Hydroxy_MDEA_Glc) (M15) [periplasm]

65. Glucuronate transport in via proton symport 3-Hydroxy N-Desethylamiodarone Glucuronide (3-Hydroxy_MDEA_Glc) (M15), periplasmatic (3OH_MDEA_GLCt2pp)
   3-Hydroxy N-Desethylamiodarone Glucuronide (3-Hydroxy_MDEA_Glc) (M15) [periplasm] + proton [periplasm] → 3-Hydroxy N-Desethylamiodarone Glucuronide (3-Hydroxy_MDEA_Glc) (M15) [cytosol] + proton [cytosol]

66. beta-glucuronidase reaction product export 3-Hydroxy N-Desethylamiodarone (3-Hydroxy_MDEA) (M8), periplasmatic (3OH_MDEAtepp)
   3-Hydroxy N-Desethylamiodarone (3-Hydroxy_MDEA) (M8) [cytosol] → 3-Hydroxy N-Desethylamiodarone (3-Hydroxy_MDEA) (M8) [periplasm]

67. 3-Hydroxy N-Desethylamiodarone (3-Hydroxy_MDEA) (M8) diffusion extracellular to periplasm (3OH_MDEAtex)
   3-Hydroxy N-Desethylamiodarone (3-Hydroxy_MDEA) (M8) [extracellular space] ⇌ 3-Hydroxy N-Desethylamiodarone (3-Hydroxy_MDEA) (M8) [periplasm]

68. 3-Hydroxymorphinan O-Glucuronide diffusion extracellular to periplasm (3OH_MXN_GLCtex)
   3-Hydroxymorphinan O-Glucuronide [extracellular space] ⇌ 3-Hydroxymorphinan O-Glucuronide [periplasm]

69. Glucuronate transport in via proton symport 3-Hydroxymorphinan O-Glucuronide, periplasmatic (3OH_MXN_GLCt2pp)
   3-Hydroxymorphinan O-Glucuronide [periplasm] + proton [periplasm] → 3-Hydroxymorphinan O-Glucuronide [cytosol] + proton [cytosol]

70. beta-glucuronidase reaction product export 3-Hydroxymorphinan, periplasmatic (3OH_MXNtepp)
   3-Hydroxymorphinan [cytosol] → 3-Hydroxymorphinan [periplasm]

71. 3-Hydroxymorphinan diffusion extracellular to periplasm (3OH_MXNtex)
   3-Hydroxymorphinan [extracellular space] ⇌ 3-Hydroxymorphinan [periplasm]

72. 4-Aminobutanoate diffusion extracellular to periplasm (4ABUTtex)
   4-Aminobutanoate [extracellular space] ⇌ 4-Aminobutanoate [periplasm]

73. 4-aminobutyrate reversible transport in via proton symport, irreversible, periplasmatic (ABUTt2pp)
   4-Aminobutanoate [periplasm] + proton [periplasm] → 4-Aminobutanoate [cytosol] + proton [cytosol]

74. 4-aminobutyrate/glutamate antiport, periplasmatic (GLUABUTt7pp)
   4-Aminobutanoate [cytosol] + L-glutamate [periplasm] ⇌ 4-Aminobutanoate [periplasm] + L-glutamate [cytosol]

75. 4-Aminobenzoate diffusion extracellular to periplasm (4ABZtex)
   4-Aminobenzoate [extracellular space] ⇌ 4-Aminobenzoate [periplasm]

76. 4-aminobenzoic acid transport via proton symport, periplasmatic (4ABZt2pp)
   4-Aminobenzoate [periplasm] + proton [periplasm] → 4-Aminobenzoate [cytosol] + proton [cytosol]

77. 4-Dehydroxytempol 1-O-Glucuronide diffusion extracellular to periplasm (4DH_TPNO_1GLCtex)
   4-Dehydroxytempol 1-O-Glucuronide [extracellular space] ⇌ 4-Dehydroxytempol 1-O-Glucuronide [periplasm]

78. Glucuronate transport in via proton symport 4-Dehydroxytempol 1-O-Glucuronide, periplasmatic (4DH_TPNO_1GLCt2pp)
   4-Dehydroxytempol 1-O-Glucuronide [periplasm] + proton [periplasm] → 4-Dehydroxytempol 1-O-Glucuronide [cytosol] + proton [cytosol]

79. beta-glucuronidase reaction product export 4-Dehydroxytempol, periplasmatic (4DH_TPNOtepp)
   4-Dehydroxytempol [cytosol] → 4-Dehydroxytempol [periplasm]

80. 4-Dehydroxytempol diffusion extracellular to periplasm (4DH_TPNOtex)
   4-Dehydroxytempol [extracellular space] ⇌ 4-Dehydroxytempol [periplasm]

81. 4-OH-midazolam-glucuronide diffusion extracellular to periplasm (4HMDGLUCtex)
   4-OH-midazolam-glucuronide [extracellular space] ⇌ 4-OH-midazolam-glucuronide [periplasm]

82. Glucuronate transport in via proton symport 4-OH-midazolam-glucuronide, periplasmatic (4HMDGLUCt2pp)
   4-OH-midazolam-glucuronide [periplasm] + proton [periplasm] → 4-OH-midazolam-glucuronide [cytosol] + proton [cytosol]

83. beta-glucuronidase reaction product export 4-OH-midazolam, periplasmatic (4OHMDZtepp)
   4-OH-midazolam [cytosol] → 4-OH-midazolam [periplasm]

84. 4-OH-midazolam diffusion extracellular to periplasm (4OHMDZtex)
   4-OH-midazolam [extracellular space] ⇌ 4-OH-midazolam [periplasm]

85. 4-Hydroxydiclofenac Glucuronide diffusion extracellular to periplasm (4OH_DCF_GLCtex)
   4-Hydroxydiclofenac Glucuronide [extracellular space] ⇌ 4-Hydroxydiclofenac Glucuronide [periplasm]

86. Glucuronate transport in via proton symport 4-Hydroxydiclofenac Glucuronide, periplasmatic (4OH_DCF_GLCt2pp)
   4-Hydroxydiclofenac Glucuronide [periplasm] + proton [periplasm] → 4-Hydroxydiclofenac Glucuronide [cytosol] + proton [cytosol]

87. beta-glucuronidase reaction product export 4-Hydroxydiclofenac, periplasmatic (4OH_DCFtepp)
   4-Hydroxydiclofenac [cytosol] → 4-Hydroxydiclofenac [periplasm]

88. 4-Hydroxydiclofenac diffusion extracellular to periplasm (4OH_DCFtex)
   4-Hydroxydiclofenac [extracellular space] ⇌ 4-Hydroxydiclofenac [periplasm]

89. 4-Hydroxybenzyl Ketoprofen Glucuronide diffusion extracellular to periplasm (4OH_KP_GLCtex)
   4-Hydroxybenzyl Ketoprofen Glucuronide [extracellular space] ⇌ 4-Hydroxybenzyl Ketoprofen Glucuronide [periplasm]

90. Glucuronate transport in via proton symport 4-Hydroxybenzyl Ketoprofen Glucuronide, periplasmatic (4OH_KP_GLCt2pp)
   4-Hydroxybenzyl Ketoprofen Glucuronide [periplasm] + proton [periplasm] → 4-Hydroxybenzyl Ketoprofen Glucuronide [cytosol] + proton [cytosol]

91. beta-glucuronidase reaction product export 4-Hydroxybenzyl Ketoprofen, periplasmatic (4OH_KPtepp)
   4-Hydroxybenzyl Ketoprofen [cytosol] → 4-Hydroxybenzyl Ketoprofen [periplasm]

92. 4-Hydroxybenzyl Ketoprofen diffusion extracellular to periplasm (4OH_KPtex)
   4-Hydroxybenzyl Ketoprofen [extracellular space] ⇌ 4-Hydroxybenzyl Ketoprofen [periplasm]

93. 4-Hydroxy Levamisole Glucuronide diffusion extracellular to periplasm (4OH_LEVOLE_GLCtex)
   4-Hydroxy Levamisole Glucuronide [extracellular space] ⇌ 4-Hydroxy Levamisole Glucuronide [periplasm]

94. Glucuronate transport in via proton symport 4-Hydroxy Levamisole Glucuronide, periplasmatic (4OH_LEVOLE_GLCt2pp)
   4-Hydroxy Levamisole Glucuronide [periplasm] + proton [periplasm] → 4-Hydroxy Levamisole Glucuronide [cytosol] + proton [cytosol]

95. beta-glucuronidase reaction product export 4-Hydroxy Levamisole (M1), periplasmatic (4OH_LEVOLEtepp)
   4-Hydroxy Levamisole (M1) [cytosol] → 4-Hydroxy Levamisole (M1) [periplasm]

96. 4-Hydroxy Levamisole (M1) diffusion extracellular to periplasm (4OH_LEVOLEtex)
   4-Hydroxy Levamisole (M1) [extracellular space] ⇌ 4-Hydroxy Levamisole (M1) [periplasm]

97. 4-Hydroxymethamphetamine Glucuronide diffusion extracellular to periplasm (4OH_METH_GLCtex)
   4-Hydroxymethamphetamine Glucuronide [extracellular space] ⇌ 4-Hydroxymethamphetamine Glucuronide [periplasm]

98. Glucuronate transport in via proton symport 4-Hydroxymethamphetamine Glucuronide, periplasmatic (4OH_METH_GLCt2pp)
   4-Hydroxymethamphetamine Glucuronide [periplasm] + proton [periplasm] → 4-Hydroxymethamphetamine Glucuronide [cytosol] + proton [cytosol]

99. beta-glucuronidase reaction product export 4-Hydroxymethamphetamine, periplasmatic (4OH_METHtepp)
   4-Hydroxymethamphetamine [cytosol] → 4-Hydroxymethamphetamine [periplasm]

100. 4-Hydroxymethamphetamine diffusion extracellular to periplasm (4OH_METHtex)
   4-Hydroxymethamphetamine [extracellular space] ⇌ 4-Hydroxymethamphetamine [periplasm]

101. 4-Hydroxypropranolol Glucuronide diffusion extracellular to periplasm (4OH_PROPL_GLCtex)
   4-Hydroxypropranolol Glucuronide [extracellular space] ⇌ 4-Hydroxypropranolol Glucuronide [periplasm]

102. Glucuronate transport in via proton symport 4-Hydroxypropranolol Glucuronide, periplasmatic (4OH_PROPL_GLCt2pp)
   4-Hydroxypropranolol Glucuronide [periplasm] + proton [periplasm] → 4-Hydroxypropranolol Glucuronide [cytosol] + proton [cytosol]

103. beta-glucuronidase reaction product export 4-Hydroxypropanolol, periplasmatic (4OH_PROPLtepp)
   4-Hydroxypropanolol [cytosol] → 4-Hydroxypropanolol [periplasm]

104. 4-Hydroxypropanolol diffusion extracellular to periplasm (4OH_PROPLtex)
   4-Hydroxypropanolol [extracellular space] ⇌ 4-Hydroxypropanolol [periplasm]

105. 4-Hydroxy Triazolam Glucuronide diffusion extracellular to periplasm (4OH_TRZ_GLCtex)
   4-Hydroxy Triazolam Glucuronide [extracellular space] ⇌ 4-Hydroxy Triazolam Glucuronide [periplasm]

106. Glucuronate transport in via proton symport 4-Hydroxy Triazolam Glucuronide, periplasmatic (4OH_TRZ_GLCt2pp)
   4-Hydroxy Triazolam Glucuronide [periplasm] + proton [periplasm] → 4-Hydroxy Triazolam Glucuronide [cytosol] + proton [cytosol]

107. beta-glucuronidase reaction product export 4-Hydroxytriazolam, periplasmatic (4OH_TRZtepp)
   4-Hydroxytriazolam [cytosol] → 4-Hydroxytriazolam [periplasm]

108. 4-Hydroxytriazolam diffusion extracellular to periplasm (4OH_TRZtex)
   4-Hydroxytriazolam [extracellular space] ⇌ 4-Hydroxytriazolam [periplasm]

109. 4-Hydroxyvoriconazole Glucuronide diffusion extracellular to periplasm (4OH_VCZ_GLCtex)
   4-Hydroxyvoriconazole Glucuronide [extracellular space] ⇌ 4-Hydroxyvoriconazole Glucuronide [periplasm]

110. Glucuronate transport in via proton symport 4-Hydroxyvoriconazole Glucuronide, periplasmatic (4OH_VCZ_GLCt2pp)
   4-Hydroxyvoriconazole Glucuronide [periplasm] + proton [periplasm] → 4-Hydroxyvoriconazole Glucuronide [cytosol] + proton [cytosol]

111. beta-glucuronidase reaction product export 4-Hydroxyvoriconazole, periplasmatic (4OH_VCZtepp)
   4-Hydroxyvoriconazole [cytosol] → 4-Hydroxyvoriconazole [periplasm]

112. 4-Hydroxyvoriconazole diffusion extracellular to periplasm (4OH_VCZtex)
   4-Hydroxyvoriconazole [extracellular space] ⇌ 4-Hydroxyvoriconazole [periplasm]

113. 5-aminosalicylic acid (Mesalamine) diffusion extracellular to periplasm (5ASAtex)
   5-Aminosalicylic Acid (Mesalamine) [extracellular space] ⇌ 5-Aminosalicylic Acid (Mesalamine) [periplasm]

114. 5-aminosalicylic acid permease, periplasmatic (5ASAppp)
   5-Aminosalicylic Acid (Mesalamine) [periplasm] ⇌ 5-Aminosalicylic Acid (Mesalamine) [cytosol]

115. 5-Fluorouracil diffusion extracellular to periplasm (5FURAtex)
   5-Fluorouracil [extracellular space] ⇌ 5-Fluorouracil [periplasm]

116. 5-Fluorouracil transport via Faciliated Diffusion, periplasmatic (5FURAtpp)
   5-Fluorouracil [periplasm] ⇌ 5-Fluorouracil [cytosol]

117. 5-Methyltetrahydrofolate diffusion extracellular to periplasm (5MTHFtex)
   5-Methyltetrahydrofolate [extracellular space] ⇌ 5-Methyltetrahydrofolate [periplasm]

118. 5-hydroxy-fluvastatin-glucuronide diffusion extracellular to periplasm (5OHFVSGLUtex)
   5-hydroxy-fluvastatin-glucuronide [extracellular space] ⇌ 5-hydroxy-fluvastatin-glucuronide [periplasm]

119. Glucuronate transport in via proton symport 5-hydroxy-fluvastatin-glucuronide, periplasmatic (5OHFVSGLUt2pp)
   5-hydroxy-fluvastatin-glucuronide [periplasm] + proton [periplasm] → 5-hydroxy-fluvastatin-glucuronide [cytosol] + proton [cytosol]

120. beta-glucuronidase reaction product export 5-hydroxy-fluvastatin, periplasmatic (5OHFVStepp)
   5-hydroxy-fluvastatin [cytosol] → 5-hydroxy-fluvastatin [periplasm]

121. 5-hydroxy-fluvastatin diffusion extracellular to periplasm (5OHFVStex)
   5-hydroxy-fluvastatin [extracellular space] ⇌ 5-hydroxy-fluvastatin [periplasm]

122. 5-Hydroxy-Sulfapyridine-O-Glucuronide diffusion extracellular to periplasm (5OH_SULFP_GLCtex)
   5-Hydroxy-Sulfapyridine-O-Glucuronide [extracellular space] ⇌ 5-Hydroxy-Sulfapyridine-O-Glucuronide [periplasm]

123. Glucuronate transport in via proton symport 5-Hydroxy-Sulfapyridine-O-Glucuronide, periplasmatic (5OH_SULFP_GLCt2pp)
   5-Hydroxy-Sulfapyridine-O-Glucuronide [periplasm] + proton [periplasm] → 5-Hydroxy-Sulfapyridine-O-Glucuronide [cytosol] + proton [cytosol]

124. beta-glucuronidase reaction product export 5-Hydroxy-Sulfapyridine, periplasmatic (5OH_SULFPtepp)
   5-Hydroxy-Sulfapyridine [cytosol] → 5-Hydroxy-Sulfapyridine [periplasm]

125. 5-Hydroxy-Sulfapyridine diffusion extracellular to periplasm (5OH_SULFPtex)
   5-Hydroxy-Sulfapyridine [extracellular space] ⇌ 5-Hydroxy-Sulfapyridine [periplasm]

126. 6-beta-OH-gliclazide-glucuronide diffusion extracellular to periplasm (6BHGLZGLCtex)
   6-beta-OH-gliclazide-glucuronide [extracellular space] ⇌ 6-beta-OH-gliclazide-glucuronide [periplasm]

127. Glucuronate transport in via proton symport 6-beta-OH-gliclazide-glucuronide, periplasmatic (6BHGLZGLCt2pp)
   6-beta-OH-gliclazide-glucuronide [periplasm] + proton [periplasm] → 6-beta-OH-gliclazide-glucuronide [cytosol] + proton [cytosol]

128. beta-glucuronidase reaction product export 6-beta-OH-gliclazide, periplasmatic (6BHGLZtepp)
   6-beta-OH-gliclazide [cytosol] → 6-beta-OH-gliclazide [periplasm]

129. 6-beta-OH-gliclazide diffusion extracellular to periplasm (6BHGLZtex)
   6-beta-OH-gliclazide [extracellular space] ⇌ 6-beta-OH-gliclazide [periplasm]

130. 6-hydroxy-fluvastatin-glucuronide diffusion extracellular to periplasm (6OHFVSGLUtex)
   6-hydroxy-fluvastatin-glucuronide [extracellular space] ⇌ 6-hydroxy-fluvastatin-glucuronide [periplasm]

131. Glucuronate transport in via proton symport 6-hydroxy-fluvastatin-glucuronide, periplasmatic (6OHFVSGLUt2pp)
   6-hydroxy-fluvastatin-glucuronide [periplasm] + proton [periplasm] → 6-hydroxy-fluvastatin-glucuronide [cytosol] + proton [cytosol]

132. beta-glucuronidase reaction product export 6-hydroxy-fluvastatin, periplasmatic (6OHFVStepp)
   6-hydroxy-fluvastatin [cytosol] → 6-hydroxy-fluvastatin [periplasm]

133. 6-hydroxy-fluvastatin diffusion extracellular to periplasm (6OHFVStex)
   6-hydroxy-fluvastatin [extracellular space] ⇌ 6-hydroxy-fluvastatin [periplasm]

134. 7-Aminoclonazepam diffusion extracellular to periplasm (7A_CZPtex)
   7-Aminoclonazepam [extracellular space] ⇌ 7-Aminoclonazepam [periplasm]

135. 7-beta-OH-gliclazide-glucuronide diffusion extracellular to periplasm (7BHGLZGLCtex)
   7-beta-OH-gliclazide-glucuronide [extracellular space] ⇌ 7-beta-OH-gliclazide-glucuronide [periplasm]

136. Glucuronate transport in via proton symport (in),7-beta-OH-gliclazide-glucuronide, periplasmatic (7BHGLZGLCt2pp)
   7-beta-OH-gliclazide-glucuronide [periplasm] + proton [periplasm] → 7-beta-OH-gliclazide-glucuronide [cytosol] + proton [cytosol]

137. beta-glucuronidase reaction product export,7-beta-OH-gliclazide, periplasmatic (7BHGLZtepp)
   7-beta-OH-gliclazide [cytosol] → 7-beta-OH-gliclazide [periplasm]

138. 7-beta-OH-gliclazide diffusion extracellular to periplasm (7BHGLZtex)
   7-beta-OH-gliclazide [extracellular space] ⇌ 7-beta-OH-gliclazide [periplasm]

139. 7-Dehydrochenodeoxycholate diffusion extracellular to periplasm (7DHCDCHOLtex)
   7-Dehydrochenodeoxycholate [extracellular space] ⇌ 7-Dehydrochenodeoxycholate [periplasm]

140. 3alpha,12alpha-Dihydroxy-7-oxo-5beta-cholanate diffusion extracellular to periplasm (7OCHOLATEtex)
   3alpha,12alpha-Dihydroxy-7-oxo-5beta-cholanate [extracellular space] ⇌ 3alpha,12alpha-Dihydroxy-7-oxo-5beta-cholanate [periplasm]

141. Bile acid transport, 7-Dehydrocholate, periplasmatic (BIACt4pp)
   3alpha,12alpha-Dihydroxy-7-oxo-5beta-cholanate [periplasm] + proton [periplasm] ⇌ 3alpha,12alpha-Dihydroxy-7-oxo-5beta-cholanate [cytosol] + proton [cytosol]

142. 7-hydroxy-Efavirenz Glucuronide diffusion extracellular to periplasm (7OH_EFV_GLCtex)
   7-hydroxy-Efavirenz Glucuronide [extracellular space] ⇌ 7-hydroxy-Efavirenz Glucuronide [periplasm]

143. Glucuronate transport in via proton symport 7-hydroxy-Efavirenz Glucuronide, periplasmatic (7OH_EFV_GLCt2pp)
   7-hydroxy-Efavirenz Glucuronide [periplasm] + proton [periplasm] → 7-hydroxy-Efavirenz Glucuronide [cytosol] + proton [cytosol]

144. beta-glucuronidase reaction product export 7-hydroxy-Efavirenz, periplasmatic (7OH_EFVtepp)
   7-hydroxy-Efavirenz [cytosol] → 7-hydroxy-Efavirenz [periplasm]

145. 7-hydroxy-Efavirenz diffusion extracellular to periplasm (7OH_EFVtex)
   7-hydroxy-Efavirenz [extracellular space] ⇌ 7-hydroxy-Efavirenz [periplasm]

146. 8,14-Dihydroxyefavirenz Glucuronide diffusion extracellular to periplasm (814DIOH_EFV_GLCtex)
   8,14-Dihydroxyefavirenz Glucuronide [extracellular space] ⇌ 8,14-Dihydroxyefavirenz Glucuronide [periplasm]

147. Glucuronate transport in via proton symport 8 14-Dihydroxyefavirenz Glucuronide, periplasmatic (814DIOH_EFV_GLCt2pp)
   8,14-Dihydroxyefavirenz Glucuronide [periplasm] + proton [periplasm] → 8,14-Dihydroxyefavirenz Glucuronide [cytosol] + proton [cytosol]

148. beta-glucuronidase reaction product export 8 14-Dihydroxyefavirenz, periplasmatic (814DIOH_EFVtepp)
   8,14-Dihydroxyefavirenz [cytosol] → 8,14-Dihydroxyefavirenz [periplasm]

149. 8,14-Dihydroxyefavirenz diffusion extracellular to periplasm (814DIOH_EFVtex)
   8,14-Dihydroxyefavirenz [extracellular space] ⇌ 8,14-Dihydroxyefavirenz [periplasm]

150. 8-hydroxy-Efavirenz Glucuronide diffusion extracellular to periplasm (8OH_EFV_GLCtex)
   8-hydroxy-Efavirenz Glucuronide [extracellular space] ⇌ 8-hydroxy-Efavirenz Glucuronide [periplasm]

151. Glucuronate transport in via proton symport 8-hydroxy-Efavirenz Glucuronide, periplasmatic (8OH_EFV_GLCt2pp)
   8-hydroxy-Efavirenz Glucuronide [periplasm] + proton [periplasm] → 8-hydroxy-Efavirenz Glucuronide [cytosol] + proton [cytosol]

152. beta-glucuronidase reaction product export 8-hydroxy-Efavirenz, periplasmatic (8OH_EFVtepp)
   8-hydroxy-Efavirenz [cytosol] → 8-hydroxy-Efavirenz [periplasm]

153. 8-hydroxy-Efavirenz diffusion extracellular to periplasm (8OH_EFVtex)
   8-hydroxy-Efavirenz [extracellular space] ⇌ 8-hydroxy-Efavirenz [periplasm]

154. N-Acetyl-5-Aminosalicylic Acid permease, periplasmatic (AC5ASAppp)
   N-Acetyl-5-Aminosalicylic Acid [cytosol] ⇌ N-Acetyl-5-Aminosalicylic Acid [periplasm]

155. N-Acetyl-5-Aminosalicylic Acid diffusion extracellular to periplasm (AC5ASAtex)
   N-Acetyl-5-Aminosalicylic Acid [extracellular space] ⇌ N-Acetyl-5-Aminosalicylic Acid [periplasm]

156. acetaldehyde diffusion extracellular to periplasm (ACALDtex)
   Acetaldehyde [extracellular space] ⇌ Acetaldehyde [periplasm]

157. Acetaldehyde Reversible Transport, periplasmatic (ACALDtpp)
   Acetaldehyde [periplasm] ⇌ Acetaldehyde [cytosol]

158. N-acetyl-D-glucosamine diffusion extracellular to periplasm (ACGAMtex)
   N-acetyl-D-glucosamine [extracellular space] ⇌ N-acetyl-D-glucosamine [periplasm]

159. N-Acetyl-D-glucosamine transport via PEP:Pyr PTS, periplasmatic (ACGAptspp)
   N-acetyl-D-glucosamine [periplasm] + Phosphoenolpyruvate [cytosol] → N-acetyl-D-glucosamine 6-phosphate(2-) [cytosol] + Pyruvate [cytosol]

160. N-Acetylisoniazid permease, periplasmatic (ACISNZDppp)
   N-Acetylisoniazid [cytosol] ⇌ N-Acetylisoniazid [periplasm]

161. N-Acetylisoniazid diffusion extracellular to periplasm (ACISNZDtex)
   N-Acetylisoniazid [extracellular space] ⇌ N-Acetylisoniazid [periplasm]

162. Acetaminophen glucuronide diffusion extracellular to periplasm (ACMPGLUtex)
   Acetaminophen glucuronide [extracellular space] ⇌ Acetaminophen glucuronide [periplasm]

163. Glucuronate transport in via proton symport Acetaminophen glucuronide, periplasmatic (ACMPGLUt2pp)
   Acetaminophen glucuronide [periplasm] + proton [periplasm] → Acetaminophen glucuronide [cytosol] + proton [cytosol]

164. Acetaminophen Glucuronide diffusion extracellular to periplasm (ACMP_GLCtex)
   Acetaminophen Glucuronide [extracellular space] ⇌ Acetaminophen Glucuronide [periplasm]

165. Glucuronate transport in via proton symport Acetaminophen Glucuronide, periplasmatic (ACMP_GLCt2pp)
   Acetaminophen Glucuronide [periplasm] + proton [periplasm] → Acetaminophen Glucuronide [cytosol] + proton [cytosol]

166. beta-glucuronidase reaction product export Acetaminophen, periplasmatic (ACMPtepp)
   acetaminophen/ paracetamol [cytosol] → acetaminophen/ paracetamol [periplasm]

167. acetaminophen/ paracetamol diffusion extracellular to periplasm (ACMPtex)
   acetaminophen/ paracetamol [extracellular space] ⇌ acetaminophen/ paracetamol [periplasm]

168. Acetyl 4-Aminobenzoylglycine Glucuronide diffusion extracellular to periplasm (AC_AMN_B_GLY_GLCtex)
   Acetyl 4-Aminobenzoylglycine Glucuronide [extracellular space] ⇌ Acetyl 4-Aminobenzoylglycine Glucuronide [periplasm]

169. Glucuronate transport in via proton symport Acetyl 4-Aminobenzoylglycine Glucuronide, periplasmatic (AC_AMN_B_GLY_GLCt2pp)
   Acetyl 4-Aminobenzoylglycine Glucuronide [periplasm] + proton [periplasm] → Acetyl 4-Aminobenzoylglycine Glucuronide [cytosol] + proton [cytosol]

170. beta-glucuronidase reaction product export Acetyl 4-Aminobenzoylglycine, periplasmatic (AC_AMN_B_GLYtepp)
   Acetyl 4-Aminobenzoylglycine [cytosol] → Acetyl 4-Aminobenzoylglycine [periplasm]

171. Acetyl 4-Aminobenzoylglycine diffusion extracellular to periplasm (AC_AMN_B_GLYtex)
   Acetyl 4-Aminobenzoylglycine [extracellular space] ⇌ Acetyl 4-Aminobenzoylglycine [periplasm]

172. acetate diffusion extracellular to periplasm (ACtex)
   Acetate [extracellular space] ⇌ Acetate [periplasm]

173. acetate transporter, periplasmatic (ACtrpp)
   Acetate [periplasm] ⇌ Acetate [cytosol]

174. Adenosine diffusion extracellular to periplasm (ADNtex)
   Adenosine [extracellular space] ⇌ Adenosine [periplasm]

175. Adenosine Transport Cnt3, periplasmatic (ADNCNT3tcpp)
   Adenosine [periplasm] + proton [periplasm] ⇌ Adenosine [cytosol] + proton [cytosol]

176. Adenosylcobalamin diffusion extracellular to periplasm (ADOCBLtex)
   Adenosylcobalamin [extracellular space] ⇌ Adenosylcobalamin [periplasm]